28118.6 (emmamglass/PATHGENN): genome-scale metabolic model of Odoribacter splanchnicus
File 28118.6.sbml in the GitHub repository emmamglass/PATHGENN.

The model has 1076 reactions, 1155 metabolites and 909 genes. Metabolites by compartment: cytosol 1107, extracellular 48.
The model file names no subsystems; reactions are grouped by the subsystem or pathway that their identifiers have in BiGG, VMH, KEGG or MetaCyc, so a group may be only a fragment of its pathway.

Subsystems (reactions, genes):
- Reactions with no subsystem: 93, 131
- Purine metabolism: 69, 81
- Pyrimidine metabolism: 60, 64
- Exchange and demand reactions: 49, 0
- Fatty acid biosynthesis: 42, 20
- Transport: 42, 0
- Porphyrin and chlorophyll metabolism: 31, 40
- Glycine, serine and threonine metabolism: 26, 32
- Arginine and proline metabolism: 24, 22
- Glycolysis / Gluconeogenesis: 22, 40
- Ubiquinone and other terpenoid-quinone biosynthesis: 21, 21
- Cysteine and methionine metabolism: 21, 23
- Metabolism of xenobiotics by cytochrome P450: 20, 2
- Alanine, aspartate and glutamate metabolism: 19, 35
- Lipopolysaccharide biosynthesis: 19, 21
- Galactose metabolism: 19, 23
- Phenylalanine, tyrosine and tryptophan biosynthesis: 18, 23
- Glycerophospholipid metabolism: 18, 16
- Amino sugar and nucleotide sugar metabolism: 17, 31
- One carbon pool by folate: 17, 11
- Folate biosynthesis: 16, 16
- Valine, leucine and isoleucine biosynthesis: 16, 12
- Pentose phosphate pathway: 14, 18
- Pantothenate and CoA biosynthesis: 14, 14
- Lysine biosynthesis: 14, 19
- Histidine metabolism: 14, 15
- Nicotinate and nicotinamide metabolism: 13, 13
- Valine, leucine and isoleucine degradation: 12, 12
- Terpenoid backbone biosynthesis: 11, 9
- Riboflavin metabolism: 10, 9
- Starch and sucrose metabolism: 10, 17
- Drug metabolism - other enzymes: 9, 10
- Phenylalanine metabolism: 9, 16
- Fructose and mannose metabolism: 9, 17
- Vitamin B6 metabolism: 9, 7
- Pyruvate metabolism: 9, 15
- Methane metabolism: 8, 13
- Thiamine metabolism: 8, 11
- Butanoate metabolism: 8, 10
- Biotin metabolism: 7, 7
- Streptomycin biosynthesis: 7, 19
- Benzoate degradation: 7, 9
- Propanoate metabolism: 7, 8
- Chlorocyclohexane and chlorobenzene degradation: 7, 5
- Fluorobenzoate degradation: 7, 4
- Pentose and glucuronate interconversions: 7, 7
- Fatty Acid Degradation: 6, 7
- Glyoxylate and dicarboxylate metabolism: 6, 17
- Glycerolipid metabolism: 6, 10
- Peptidoglycan biosynthesis: 6, 8
- Lysine degradation: 6, 8
- Xylene degradation: 6, 2
- Glucosinolate biosynthesis: 6, 2
- Nitrogen metabolism: 5, 14
- Selenocompound metabolism: 5, 35
- Sulfur metabolism: 5, 6
- Tryptophan metabolism: 5, 3
- D-Glutamine and D-glutamate metabolism: 4, 6
- Inositol phosphate metabolism: 4, 4
- Glutathione metabolism: 4, 13
- Taurine and hypotaurine metabolism: 4, 3
- Citrate cycle (TCA cycle): 4, 11
- Drug metabolism - cytochrome P450: 4, 2
- Tyrosine metabolism: 4, 3
- fatty acid beta-oxidation II (peroxisome): 3, 5
- D-Alanine metabolism: 3, 8
- beta-Alanine metabolism: 3, 4
- Styrene degradation: 3, 3
- Aminobenzoate degradation: 3, 4
- Phosphonate and phosphinate metabolism: 3, 4
- Cyanoamino acid metabolism: 3, 3
- Monoterpenoid biosynthesis: 3, 1
- Arachidonic acid metabolism: 2, 6
- Toluene degradation: 2, 3
- Polyketide sugar unit biosynthesis: 2, 5
- Sphingolipid metabolism: 2, 6
- Carbon fixation in photosynthetic organisms: 2, 5
- Butirosin and neomycin biosynthesis: 2, 5
- Chloroalkane and chloroalkene degradation: 2, 3
- Naphthalene degradation: 2, 1
- Ether lipid metabolism: 2, 1
- Phenylpropanoid biosynthesis: 2, 4
- Limonene and pinene degradation: 2, 2
- capsaicin biosynthesis: 2, 0
- Glycosphingolipid biosynthesis - ganglio series: 1, 5
- Kdo transfer to lipid IVA III (Chlamydia): 1, 2
- N-Glycan biosynthesis: 1, 6
- lactose degradation II: 1, 5
- Biosynthesis of unsaturated fatty acids: 1, 4
- molybdenum cofactor biosynthesis: 1, 2
- nylon-6 oligomer degradation: 1, 1
- Ascorbate and aldarate metabolism: 1, 2
- S-methyl-5'-thioadenosine degradation III: 1, 1
- Retinol metabolism: 1, 1
- dTDP-3-acetamido-alpha-D-fucose biosynthesis: 1, 1
- acetyl-CoA fermentation to butanoate II: 1, 2
- enterobacterial common antigen biosynthesis: 1, 3
- pyruvate fermentation to acetate and lactate I: 1, 1
- superpathway of cytosolic glycolysis (plants), pyruvate dehydrogenase and TCA cycle: 1, 1
- Biosynthesis of ansamycins: 1, 2
- Caprolactam degradation: 1, 1
- cyanate degradation: 1, 1
- superpathway of (Kdo)2-lipid A biosynthesis: 1, 1
- Lipoic acid metabolism: 1, 2
- superpathway of seleno-compound metabolism: 1, 1
- Clavulanic acid biosynthesis: 1, 1
- superpathway of phospholipid biosynthesis I (bacteria): 1, 0
- L-lysine biosynthesis I: 1, 0
- L-methionine biosynthesis IV (archaea): 1, 0
- iron reduction and absorption: 1, 0
- superpathway of fatty acid biosynthesis initiation (E. coli): 1, 0
- assimilatory sulfate reduction II: 1, 0
- 1,3-propanediol biosynthesis (engineered): 1, 0

Biomass reaction Biomass Reaction: 0.4 Protein biosynthesis + 0.15 RNA transcription + 0.05 DNA replication + 0.05 Lipid + 0.2 Cofactor Pool + 20 H2O + 20 ATP => Biomass + 20 ADP + 20 Phosphate